Arginine and proline metabolism in an organism or community that the file does not name
Subsystem of SRR9220113.asm1 (Gibbons-Lab/2021_microbiome_course_data), a genome-scale metabolic model of an organism or community that the file does not name. It holds 58 reactions and 53 genes.
The model file names no subsystems; reactions are grouped by the subsystem or pathway that their identifiers have in BiGG, VMH, KEGG or MetaCyc, so a group may be only a fragment of its pathway.

1. Acetylornithine deacetylase (ACODA), EC 3.5.1.14, 3.5.1.16
   N2-Acetyl-L-ornithine + H2O => Acetate + Ornithine  (cytosol)
   Genes: k141_301_81 or k141_6_62

2. Ornithine carbamoyltransferase (OCBT), EC 2.1.3.3
   Carbamoyl phosphate + Ornithine <=> L-Citrulline + H+ + Phosphate  (cytosol)
   Genes: k141_76_15

3. Argininosuccinate synthase (ARGSS), EC 6.3.4.5
   L-Aspartate + ATP + L-Citrulline => AMP + N(omega)-(L-Arginino)succinate + H+ + Diphosphate  (cytosol)
   Genes: k141_132_50 or k141_6_65

4. Argininosuccinate lyase (ARGSL), EC 4.3.2.1
   N(omega)-(L-Arginino)succinate <=> L-Arginine + Fumarate  (cytosol)
   Genes: k141_132_50 or k141_6_65

5. Arginine decarboxylase (ARGDC), EC 4.1.1.19
   L-Arginine + H+ => Agmatine + CO2  (cytosol)
   Genes: k141_29_32 or k141_54_83

6. Agmatinase (AGMT), EC 3.5.3.11
   Agmatine + H2O => Putrescine + Urea  (cytosol)
   Genes: k141_29_34

7. Putrescine Transaminase (PTRCTA), EC 2.6.1.29, 2.6.1.82
   2-Oxoglutarate + Putrescine => 4-Aminobutanal + L-Glutamate  (cytosol)
   Genes: k141_121_6 or k141_81_5

8. Aminobutyraldehyde dehydrogenase (ABUTD), EC 1.2.1.-, 1.2.1.19, 1.2.1.3
   4-Aminobutanal + H2O + NAD+ => 4-Aminobutanoate + 2 H+ + NADH  (cytosol)
   Genes: k141_281_13 or k141_301_51 or k141_4_33

9. 4-aminobutyrate transaminase (ABTA), EC 2.6.1.19
   4-Aminobutanoate + 2-Oxoglutarate => L-Glutamate + Succinic semialdehyde  (cytosol)
   Genes: k141_301_53 or k141_37_56 or k141_81_5

10. N-acetylglutamate synthase (ACGS), EC 2.3.1.1
   Acetyl-CoA + L-Glutamate => N-Acetyl-L-glutamate + CoA + H+  (cytosol)
   Genes: k141_112_4 or k141_304_56

11. Acetylglutamate kinase (ACGK), EC 2.7.2.8
   N-Acetyl-L-glutamate + ATP => N-Acetyl-L-glutamyl 5-phosphate + ADP  (cytosol)
   Genes: k141_6_64

12. N-acetyl-g-glutamyl-phosphate reductase (AGPR), EC 1.2.1.38
   N-Acetyl-L-glutamate 5-semialdehyde + NADP+ + Phosphate <=> N-Acetyl-L-glutamyl 5-phosphate + H+ + NADPH  (cytosol)
   Genes: k141_6_63

13. Acetylornithine transaminase (ACOTA), EC 2.6.1.11
   N2-Acetyl-L-ornithine + 2-Oxoglutarate <=> N-Acetyl-L-glutamate 5-semialdehyde + L-Glutamate  (cytosol)
   Genes: k141_121_6 or k141_301_53 or k141_37_56 or k141_81_5 or k141_91_22

14. N-acetylornithine deacetylase (NACODA)
   N-Acetyl-L-glutamate 5-semialdehyde + H2O => Acetate + L-Glutamate 5-semialdehyde  (cytosol)
   Genes: k141_6_62

15. L-glutamate 5-semialdehyde dehydratase (spontaneous) (G5SADs)
   L-Glutamate 5-semialdehyde => 1-Pyrroline-5-carboxylate + H2O + H+  (cytosol)
   Genes: none (spontaneous)

16. 1-pyrroline-5-carboxylate dehydrogenase (P5CD), EC 1.2.1.88, 1.5.1.12
   1-Pyrroline-5-carboxylate + 2 H2O + NAD+ => L-Glutamate + H+ + NADH  (cytosol)
   Genes: k141_287_120

17. Glutamate 5-kinase (GLU5K), EC 2.7.2.11
   ATP + L-Glutamate => ADP + L-Glutamate 5-phosphate  (cytosol)
   Genes: k141_268_18 or k141_268_19

18. Glutamate-5-semialdehyde dehydrogenase (G5SD), EC 1.2.1.41
   L-Glutamate 5-phosphate + H+ + NADPH => L-Glutamate 5-semialdehyde + NADP+ + Phosphate  (cytosol)
   Genes: k141_268_18

19. Ornithine transaminase (ORNTA), EC 2.6.1.13
   2-Oxoglutarate + Ornithine <=> L-Glutamate 5-semialdehyde + L-Glutamate  (cytosol)
   Genes: k141_121_6 or k141_37_56 or k141_91_22

20. 2-keto-4-methylthiobutyrate transamination (UNK3), EC 2.6.1.5, 2.6.1.57
   2-keto-4-methylthiobutyrate + L-Glutamate => 2-Oxoglutarate + L-Methionine  (cytosol)
   Genes: k141_94_19

21. L erythro 4 Hydroxyglutamate2 oxoglutarate aminotransferase (EHGLAT), EC 2.6.1.23
   2-Oxoglutarate + L erythro 4 Hydroxyglutamate => 4 Hydroxy 2 oxoglutarate + L-Glutamate  (cytosol)
   Genes: k141_144_103 or k141_254_27 or k141_26_20 or k141_294_75 or k141_4_28 or k141_94_19

22. Succinylornithine transaminase (SOTA), EC 2.6.1.81
   2-Oxoglutarate + N2-Succinyl-L-ornithine => L-Glutamate + N2-Succinyl-L-glutamate 5-semialdehyde  (cytosol)
   Genes: k141_37_56 or k141_91_22

23. Succinylglutamic semialdehyde dehydrogenase (SGSAD), EC 1.2.1.71
   H2O + NAD+ + N2-Succinyl-L-glutamate 5-semialdehyde => 2 H+ + NADH + N2-Succinyl-L-glutamate  (cytosol)
   Genes: k141_37_54

24. Succinylglutamate desuccinylase (SGDS), EC 3.5.1.96
   H2O + N2-Succinyl-L-glutamate => L-Glutamate + Succinate  (cytosol)
   Genes: k141_37_52

25. Glutamate 5 semialdehyde dehydrogenase (G5SD2), EC 1.2.1.41
   L-Glutamate 5-phosphate + H+ + NADH => L-Glutamate 5-semialdehyde + NAD+ + Phosphate  (cytosol)
   Genes: k141_268_18

26. Pyrroline-5-carboxylate reductase (P5CR), EC 1.5.1.2
   1-Pyrroline-5-carboxylate + 2 H+ + NADPH => NADP+ + L-Proline  (cytosol)
   Genes: k141_282_38

27. Proline dehydrogenase (PROD2), EC 1.5.-.-, 1.5.99.8
   FAD + L-Proline => 1-Pyrroline-5-carboxylate + FADH2 + H+  (cytosol)
   Genes: k141_287_120

28. Pyrroline-5-carboxylate reductase(nadh) (P5CRx), EC 1.5.1.2, 1.5.99.8
   1-Pyrroline-5-carboxylate + 2 H+ + NADH => NAD+ + L-Proline  (cytosol)
   Genes: k141_282_38

29. Proline dehydrogenase (q8) (PROD3)
   L-Proline + Ubiquinone-8 => 1-Pyrroline-5-carboxylate + H+ + Ubiquinol-8  (cytosol)
   Genes: k141_287_120

30. PROR
   L-Proline <=> D-Proline + H+  (cytosol)

31. Succinate-semialdehyde dehydrogenase (NAD) (SSALx), EC 1.2.1.16, 1.2.1.24
   H2O + NAD+ + Succinic semialdehyde => 2 H+ + NADH + Succinate  (cytosol)
   Genes: k141_128_16 or k141_159_14 or k141_250_27 or k141_81_4

32. Succinate-semialdehyde dehydrogenase (NADP) (SSALy), EC 1.2.1.16, 1.2.1.79
   H2O + NADP+ + Succinic semialdehyde => 2 H+ + NADPH + Succinate  (cytosol)
   Genes: k141_128_16 or k141_149_12 or k141_159_14 or k141_81_4

33. Spermidine synthase (SPMS), EC 2.5.1.16
   S-Adenosylmethioninamine + Putrescine => 5-Methylthioadenosine + H+ + Spermidine  (cytosol)
   Genes: k141_289_16

34. Methylthioadenosine nucleosidase (MTAN), EC 3.2.2.16, 3.2.2.9
   5-Methylthioadenosine + H2O => 5-Methylthio-D-ribose + Adenine  (cytosol)
   Genes: k141_32_26

35. 5-methylthioribose kinase (MTRK), EC 2.7.1.100
   5-Methylthio-D-ribose + ATP => 5-Methylthio-5-deoxy-D-ribose 1-phosphate + ADP + H+  (cytosol)

36. 5-methylthioribose-1-phosphate isomerase (MTRI), EC 5.3.1.23
   5-Methylthio-5-deoxy-D-ribose 1-phosphate <=> 5-Methylthio-5-deoxy-D-ribulose 1-phosphate  (cytosol)

37. 5-Methylthio-5-deoxy-D-ribulose 1-phosphate dehydratase (MDRPD), EC 4.2.1.109
   5-Methylthio-5-deoxy-D-ribulose 1-phosphate => 2,3-diketo-5-methylthio-1-phosphopentane + H2O  (cytosol)

38. Glutathionylspermidine synthetase (GSPMDS), EC 6.3.1.8, 6.3.1.9
   ATP + Reduced glutathione + Spermidine => ADP + Glutathionylspermidine + H+ + Phosphate  (cytosol)
   Genes: k141_133_3

39. Glutathionylspermidine amidase (GSPMDA), EC 3.5.1.-, 3.5.1.78
   Glutathionylspermidine + H2O => Reduced glutathione + Spermidine  (cytosol)
   Genes: k141_133_3

40. Arginine racemase (ARGR)
   L-Arginine <=> D-Arginine  (cytosol)
   Genes: k141_94_20

41. Arginine succinyltransferase (AST), EC 2.3.1.109
   L-Arginine + Succinyl-CoA => CoA + H+ + N2-Succinyl-L-arginine  (cytosol)
   Genes: k141_37_55

42. Succinylarginine dihydrolase (SADH), EC 3.5.3.23
   2 H2O + 2 H+ + N2-Succinyl-L-arginine => CO2 + 2 Ammonium + N2-Succinyl-L-ornithine  (cytosol)
   Genes: k141_37_53

43. Ornithine carbamoyltransferase  catabolic (OCBT2i)
   L-Citrulline + H+ + Phosphate => Carbamoyl phosphate + Ornithine  (cytosol)
   Genes: k141_76_15

44. Ornithine Decarboxylase (ORNDC), EC 4.1.1.17
   H+ + Ornithine => CO2 + Putrescine  (cytosol)
   Genes: k141_29_5 or k141_338_18

45. Adenosylmethionine decarboxylase (ADMDC), EC 4.1.1.50
   S-Adenosyl-L-methionine + H+ => S-Adenosylmethioninamine + CO2  (cytosol)
   Genes: k141_289_17

46. Aminopeptidase (pro-gly) (AMPTASEPG)
   H2O + L-Prolinylglycine => Glycine + L-Proline  (cytosol)
   Genes: k141_268_24 or k141_26_24 or k141_322_2 or k141_76_9

47. Arginine decarboxylase (ARGDCpp), EC 4.1.1.19
   L-Arginine + H+ => Agmatine + CO2  (periplasm)
   Genes: k141_29_32

48. Carbamoyl-phosphate synthase (glutamine-hydrolysing) (CBPS), EC 6.3.5.5
   2 ATP + L-Glutamine + H2O + Bicarbonate => 2 ADP + Carbamoyl phosphate + L-Glutamate + 2 H+ + Phosphate  (cytosol)
   Genes: k141_252_6 or k141_344_78 or k141_344_79 or (k141_344_78 and k141_344_79)

49. Oxoarginine decarboxylase (OARGDC), EC 4.1.1.75
   2-Oxoarginine + H+ => CO2 + 4-Guanidinobutanal  (cytosol)

50. 4 Guanidinobutanoate (GDBTALDH), EC 1.2.1.54
   4-Guanidinobutanal + H2O + NAD+ => 4 Guanidinobutanoate + 2 H+ + NADH  (cytosol)
   Genes: k141_301_51

51. 4-Guanidinobutanoate amidinohydrolase (GUDBUTNAH), EC 3.5.3.7
   4 Guanidinobutanoate + H2O => 4-Aminobutanoate + Urea  (cytosol)
   Genes: k141_29_34

52. L hydroxyproline reductase  NAD (HPROa), EC 1.5.1.12, 1.5.1.2
   L 1 Pyrroline 3 hydroxy 5 carboxylate + 2 H+ + NADH => Trans 4 Hydroxy L proline + NAD+  (cytosol)
   Genes: k141_282_38

53. L hydroxyproline reductase  NADP (HPROb), EC 1.5.1.12, 1.5.1.2
   L 1 Pyrroline 3 hydroxy 5 carboxylate + 2 H+ + NADPH <=> Trans 4 Hydroxy L proline + NADP+  (cytosol)
   Genes: k141_282_38

54. Trans-4-Hydroxy-L-proline:NAD+ 5-oxidoreductase Arginine and proline metabolism EC:1.5.1.2 (HPROx), EC 1.5.1.12
   Trans 4 Hydroxy L proline + NAD+ <=> L 1 Pyrroline 3 hydroxy 5 carboxylate + 2 H+ + NADH  (cytosol)
   Genes: k141_287_120

55. L-1-pyrroline-3-hydroxy-5-carboxylate dehydrogenase (PHCD), EC 1.2.1.88, 1.5.1.12
   L 1 Pyrroline 3 hydroxy 5 carboxylate + 2 H2O + NAD+ => L erythro 4 Hydroxyglutamate + H+ + NADH  (cytosol)
   Genes: k141_287_120

56. PY5CCR
   L 1 Pyrroline 3 hydroxy 5 carboxylate + NADH + 2 H+ => Trans 4 Hydroxy L proline + NAD+  (cytosol)
   Genes: k141_282_38

57. PY5CCR2
   L 1 Pyrroline 3 hydroxy 5 carboxylate + NADPH + 2 H+ => Trans 4 Hydroxy L proline + NADP+  (cytosol)
   Genes: k141_282_38

58. PY5CDHE
   L 1 Pyrroline 3 hydroxy 5 carboxylate + 2 H2O + NADP+ => L erythro 4 Hydroxyglutamate + H+ + NADPH  (cytosol)
   Genes: k141_287_120